Lactobacillus pentosus DSM 20314 (Tjmoutinho/Lactobacillus): Carbon fixation in photosynthetic organisms
Organism: Lactiplantibacillus pentosus DSM 20314
4 reactions and 7 genes.
The model file names no subsystems; reactions are grouped by the subsystem or pathway that their identifiers have in BiGG, VMH, KEGG or MetaCyc, so a group may be only a fragment of its pathway.

reaction | equation | compartment | EC | gene rule | PMID
Sedoheptulose 1,7-bisphosphate D-glyceraldehyde-3-phosphate-lyase | Sedoheptulose 1,7-bisphosphate <=> Glycerone-phosphate + D-Erythrose4-phosphate | cytosol | 4.1.2.-, 4.1.2.13 | 1423791_._3_._peg_._3073 | -
D-Fructose 6-phosphate:D-glyceraldehyde-3-phosphate glycolaldehyde transferase | D-fructose-6-phosphate + Glyceraldehyde3-phosphate <=> D-Xylulose5-phosphate + D-Erythrose4-phosphate | cytosol | 2.2.1.1 | 1423791_._3_._peg_._128 or 1423791_._3_._peg_._473 or 1423791_._3_._peg_._474 | -
Sedoheptulose 1,7-bisphosphate 1-phosphohydrolase | H2O + Sedoheptulose 1,7-bisphosphate => Phosphate + Sedoheptulose7-phosphate | cytosol | 3.1.3.11, 3.1.3.37 | 1423791_._3_._peg_._3578 | -
D-fructose-6-phosphate D-erythrose-4-phosphate-lyase (adding phosphate; acetyl-phosphate-forming) | Phosphate + D-fructose-6-phosphate => H2O + Acetylphosphate + D-Erythrose4-phosphate | cytosol | 4.1.2.22 | 1423791_._3_._peg_._1247 or 1423791_._3_._peg_._2535 | -